One subsystem of AGORA2 Escherichia coli KTE80, a genome-scale metabolic model of Escherichia coli KTE80, version 2.01: 3 reactions and 2 genes.

1. 3-Hydroxy-OPC4-CoA :NAD+ Oxidoreductase
   3-Hydroxy-OPC4-CoA + NAD+ ⇌ 3-Oxo-OPC4-CoA + H+ + NADH  (cytosol)
   Genes: A1UW_RS10305 or A1UW_RS18540

2. 3-Hydroxy-OPC6-CoA:NAD+ Oxidoreductase
   3-Hydroxy-OPC6-CoA + NAD+ ⇌ 3-Oxo-OPC6-CoA + H+ + NADH  (cytosol)
   Genes: A1UW_RS10305 or A1UW_RS18540

3. 3-Hydroxy-OPC8-CoA:NAD+ Oxidoreductase
   3-Hydroxy-OPC8-CoA + NAD+ ⇌ 3-Oxo-OPC8-CoA + H+ + NADH  (cytosol)
   Genes: A1UW_RS18540 or A1UW_RS10305

Subsystem: Fatty acid biosynthesis